RA5 (SystemsBioinformatics/pub-data): Lipoic acid metabolism
Organism: Pseudomonas putida KT2440
4 reactions and 2 genes.

- Octanoyl-[acp] + Apoprotein <=> Acyl-carrier protein + Protein N6-(octanoyl)lysine in the system. octanoyl-[acp]:protein N6-octanoyltransferase (EC 2.3.1.181), encoded by PP_4801.
- Lipoyl-[acp] + Apoprotein <=> Acyl-carrier protein + Protein N6-(lipoyl)lysine in the system. lipoyl-[acp]:protein N6-lipoyltransferase (EC 2.3.1.181), encoded by PP_4801.
- 2 S-Adenosyl-L-methionine + Protein N6-(octanoyl)lysine + 2 Sulfur donor <=> 2 L-Methionine + 2 5'-Deoxyadenosine + Protein N6-(lipoyl)lysine in the system. protein N6-(octanoyl)lysine:sulfur sulfurtransferase (EC 2.8.1.8), encoded by PP_4800.
- 2 S-Adenosyl-L-methionine + Octanoyl-[acp] + 2 Sulfur donor <=> 2 L-Methionine + 2 5'-Deoxyadenosine + Lipoyl-[acp] in the system. octanoyl-[acp]:sulfur sulfurtransferase (EC 2.8.1.8), encoded by PP_4800.

Genes: PP_4801, PP_4800